Lachnobacterium_bovis_NK4B19_[LacbovNK4B19_FD]-draft (thh32/MiMiC2): pentose phosphate pathway (partial)
Organism: Lachnobacterium bovis NK4B19
9 reactions and 1 gene.

1. D-Fructose 6-phosphate:D-glyceraldehyde-3-phosphate glycolaldehyde transferase (rxn00785_c0), EC 2.2.1.1
   D-fructose-6-phosphate + Glyceraldehyde3-phosphate <=> D-Xylulose5-phosphate + D-Erythrose4-phosphate  (cytosol)
   Genes: scaffold00015_43513_42599

2. Sedoheptulose-7-phosphate:D-glyceraldehyde-3-phosphate glycolaldehyde transferase (rxn01200_c0), EC 2.2.1.1
   Glyceraldehyde3-phosphate + Sedoheptulose7-phosphate <=> ribose-5-phosphate + D-Xylulose5-phosphate  (cytosol)
   Genes: scaffold00015_43513_42599

3. sedoheptulose-7-phosphate:D-glyceraldehyde-3-phosphate glycolaldehydetransferase (rxn04443_c0), EC 2.2.1.1
   ribose-5-phosphate + Aminofructose 6-phosphate <=> Sedoheptulose7-phosphate + Iminoerythrose 4-phosphate  (cytosol)
   Genes: scaffold00015_43513_42599

4. D-Sedoheptulose-7-phosphate:thiamin diphosphate glycolaldehydetransferase (rxn04678_c0), EC 2.2.1.1
   TPP + Sedoheptulose7-phosphate <=> ribose-5-phosphate + 2-(1,2-Dihydroxyethyl)-TPP  (cytosol)
   Genes: scaffold00015_43513_42599

5. D-xylulose-5-phosphate:thiamin diphosphate glycolaldehydetransferase (rxn04676_c0), EC 2.2.1.1
   TPP + D-Xylulose5-phosphate <=> Glyceraldehyde3-phosphate + 2-(1,2-Dihydroxyethyl)-TPP  (cytosol)
   Genes: scaffold00015_43513_42599

6. Sedoheptulose-7-phosphate:D-glyceraldehyde-3-phosphate glycolaldehyde transferase (rxn15228_c0), EC 2.2.1.1
   Glyceraldehyde3-phosphate + Sedoheptulose7-phosphate <=> D-Xylulose5-phosphate + alpha-D-Ribose 5-phosphate  (cytosol)
   Genes: scaffold00015_43513_42599

7. beta-D-Fructose 6-phosphate:D-glyceraldehyde-3-phosphate glycolaldehyde transferase (rxn15271_c0), EC 2.2.1.1
   Glyceraldehyde3-phosphate + 6-O-phosphonato-beta-D-fructofuranose <=> D-Xylulose5-phosphate + D-Erythrose4-phosphate  (cytosol)
   Genes: scaffold00015_43513_42599

8. sedoheptulose-7-phosphate:D-glyceraldehyde-3-phosphate glycolaldehydetransferase (rxn15630_c0), EC 2.2.1.1
   Aminofructose 6-phosphate + alpha-D-Ribose 5-phosphate <=> Sedoheptulose7-phosphate + Iminoerythrose 4-phosphate  (cytosol)
   Genes: scaffold00015_43513_42599

9. D-Sedoheptulose-7-phosphate:thiamin diphosphate glycolaldehydetransferase (rxn15640_c0), EC 2.2.1.1
   TPP + Sedoheptulose7-phosphate <=> 2-(1,2-Dihydroxyethyl)-TPP + alpha-D-Ribose 5-phosphate  (cytosol)
   Genes: scaffold00015_43513_42599